Aromatic Compounds Degradation, B Ketoadipate pathway in Yoonia vestfoldensis
Subsystem of Yoonia_vestfoldensis (zimmermann-kogadeeva-group/Practical_Metabolic_modelling), a genome-scale metabolic model of Yoonia vestfoldensis. It holds 14 reactions and 12 genes.
The model file names no subsystems; reactions are grouped by the subsystem or pathway that their identifiers have in BiGG, VMH, KEGG or MetaCyc, so a group may be only a fragment of its pathway.

1. 4 hydroxybenzoate NADPHoxygen oxidoreductase  3 hydroxylating, EC 1.14.13.2, 1.14.13.33
   4-Hydroxybenzoate + H+ + NADPH + O2 => 3,4-Dihydroxybenzoate + H2O + NADP+  (cytosol)
   Genes: 314232_SAMN02436109_GCA_000152785_00165

2. Protocatechuate 3 4 dioxygenase, EC 1.13.11.3
   3,4-Dihydroxybenzoate + O2 => Cis,cis-Butadiene-1,2,4-tricarboxylate + 2 H+  (cytosol)
   Genes: 314232_SAMN02436109_GCA_000152785_00162 and 314232_SAMN02436109_GCA_000152785_00163

3. 3 carboxy cis cis muconate cycloisomerase, EC 5.5.1.2
   Cis,cis-Butadiene-1,2,4-tricarboxylate + H+ => 4-Carboxymuconolactone  (cytosol)
   Genes: 314232_SAMN02436109_GCA_000152785_00159

4. 4-CARBOXYMUCONOLACTONE-DECARBOXYLASE-RXN, EC 4.1.1.44
   4-Carboxymuconolactone + H+ => 5-Oxo-4,5-dihydrofuran-2-acetate + CO2  (cytosol)
   Genes: 314232_SAMN02436109_GCA_000152785_00164 or 314232_SAMN02436109_GCA_000152785_00729

5. 3-oxoadipate enol-lactone hydrolase, EC 3.1.1.24
   5-Oxo-4,5-dihydrofuran-2-acetate + H2O => 3-Oxoadipate + H+  (cytosol)
   Genes: 314232_SAMN02436109_GCA_000152785_00160 or 314232_SAMN02436109_GCA_000152785_00212

6. 3-oxoadipate CoA-transferase, EC 2.8.3.6
   3-Oxoadipate + Succinyl-CoA => 3-Oxoadipyl-CoA + Succinate  (cytosol)

7. Feruloyl coenzyme A synthetase  AMP forming, EC 6.2.1.12
   3,4-Dihydroxy-trans-cinnamate + ATP + CoA => AMP + Caffeoyl-CoA + Diphosphate  (cytosol)
   Genes: 314232_SAMN02436109_GCA_000152785_00175

8. Enoyl CoA hydratasealdolase
   Caffeoyl-CoA + H2O => 3,4-dihydroxybenzaldehyde + Acetyl-CoA  (cytosol)

9. Vanillin NAD oxidoreductase  34dhbald
   3,4-dihydroxybenzaldehyde + H2O + NAD+ => 3,4-Dihydroxybenzoate + 2 H+ + NADH  (cytosol)
   Genes: 314232_SAMN02436109_GCA_000152785_00157

10. Dehydroshikimate dehydratase, EC 4.2.1.118
   3-Dehydroshikimate => 3,4-Dihydroxybenzoate + H2O  (cytosol)
   Genes: 314232_SAMN02436109_GCA_000152785_01300

11. Feruloyl coenzyme A synthetase  AMP forming, EC 6.2.1.12, 6.2.1.34
   ATP + CoA + Ferulate => AMP + Feruloyl-CoA + Diphosphate  (cytosol)
   Genes: 314232_SAMN02436109_GCA_000152785_00175

12. Enoyl coa hydratasealdolase, EC 4.1.2.41
   Feruloyl-CoA + H2O => Acetyl-CoA + Vanillin  (cytosol)

13. VanillinNAD oxidoreductase, EC 1.2.1.67
   H2O + NAD+ + Vanillin => 2 H+ + NADH + Vanillate  (cytosol)
   Genes: 314232_SAMN02436109_GCA_000152785_00157

14. Vanillateoxygen oxidoreductase  demethylating, EC 1.14.13.82
   H+ + NADH + O2 + Vanillate => 3,4-Dihydroxybenzoate + Formaldehyde + H2O + NAD+  (cytosol)
   Genes: 314232_SAMN02436109_GCA_000152785_00715

Genes: 314232_SAMN02436109_GCA_000152785_00164, 314232_SAMN02436109_GCA_000152785_00729, 314232_SAMN02436109_GCA_000152785_00165, 314232_SAMN02436109_GCA_000152785_00175, 314232_SAMN02436109_GCA_000152785_01300, 314232_SAMN02436109_GCA_000152785_00159, 314232_SAMN02436109_GCA_000152785_00160, 314232_SAMN02436109_GCA_000152785_00212, 314232_SAMN02436109_GCA_000152785_00162, 314232_SAMN02436109_GCA_000152785_00163, 314232_SAMN02436109_GCA_000152785_00157, 314232_SAMN02436109_GCA_000152785_00715